# Cardiolipin Biosynthesis CL(19:1(9Z)/10:0/19:1(9Z)/10:0) (SMP0671518)

Organism: actinobacillus succinogenes 130Z
Category: Metabolite Pathway / Metabolic
Propagated by homology from SMP0631048

## Description
Phospholipids are membrane components in E. coli. The major phospholipids of E. coli are phosphatidylethanolamine, phosphatidylglycerol, and cardiolipin. All phospholipids contain sn-glycerol-3-phosphate esterified with fatty acids at the sn-1 and sn-2 positions. The reaction starts from a glycerone phosphate (dihydroxyacetone phosphate) produced in glycolysis. The glycerone phosphate is transformed into an sn-glycerol 3-phosphate (glycerol 3 phosphate) by NADPH-driven glycerol-3-phosphate dehydrogenase. sn-Glycerol 3-phosphate is transformed to a 1-acyl-sn-glycerol 3-phosphate (lysophosphatidic acid). This can be achieved by an sn-glycerol-3-phosphate acyltransferase that interacts either with a long-chain acyl-CoA or with an acyl-[acp]. The 1-acyl-sn-glycerol 3-phosphate is transformed into a 1,2-diacyl-sn-glycerol 3-phosphate (phosphatidic acid) through a 1-acylglycerol-3-phosphate O-acyltransferase. This compound is then converted into a CPD-diacylglycerol through a CTP phosphatidate cytididyltransferase. CPD-diacylglycerol can be transformed either into an L-1-phosphatidylserine or an L-1-phosphatidylglycerol-phosphate through a phosphatidylserine synthase or a phosphatidylglycerophosphate synthase, respectively. The L-1-phosphatidylserine transforms into L-1-phosphatidylethanolamine through a phosphatidylserine decarboxylase. On the other hand, L-1-phosphatidylglycerol-phosphate gets transformed into an L-1-phosphatidyl-glycerol through a phosphatidylglycerophosphatase. These 2 products combine to produce a cardiolipin and an ethanolamine. The L-1 phosphatidyl-glycerol can also interact with cardiolipin synthase resulting in a glycerol and a cardiolipin.